Oscillatoria-nigro-viridis (paromita98/RECONSTRUCTION-OF-GENOME-SCALE-METABOLIC-MODEL): urea cycle
Organism: an organism or community that the file does not name
5 reactions and 4 genes.

1. Carbon-dioxide:ammonia ligase (ADP-forming,carbamate-phosphorylating) (rxn00113_c0), EC 6.3.4.16, 2.7.2.5
   H2O + CO2 + NH3 + 2 ATP → Phosphate + 3 H+ + 2 ADP + Carbamoylphosphate  (cytosol)
   Genes: NC_019729_1_1273308_1276604

2. Carbamoyl-phosphate:L-ornithine carbamoyltransferase (rxn01019_c0), EC 2.1.3.3
   Carbamoylphosphate + Ornithine → Phosphate + H+ + Citrulline  (cytosol)
   Genes: NC_019729_1_5840575_5839667

3. L-Citrulline:L-aspartate ligase (AMP-forming) (rxn01434_c0), EC 6.3.4.5
   ATP + L-Aspartate + Citrulline → PPi + 2 H+ + AMP + L-Argininosuccinate  (cytosol)
   Genes: NC_019729_1_2628151_2626955

4. 2-(Nomega-L-arginino)succinate arginine-lyase (fumarate-forming) (rxn00802_c0), EC 4.3.2.1
   L-Argininosuccinate ⇌ Fumarate + L-Arginine  (cytosol)
   Genes: NC_019729_1_3469959_3471329

5. L-Arginine amidinohydrolase (rxn00394_c0), EC 3.5.3.1
   H2O + L-Arginine → Urea + Ornithine  (cytosol)

Genes: NC_019729_1_1273308_1276604, NC_019729_1_3469959_3471329, NC_019729_1_5840575_5839667, NC_019729_1_2628151_2626955